One subsystem of output_orthofinder_from_HS (PaulineGHG/aucomana), a genome-scale metabolic model of an organism or community that the file does not name: 3 reactions and 3 genes.

1. selenide, water dikinase
   H2O + selenide + ATP -> selenophosphate + phosphate + AMP  (cytosol)
   Genes: SF1459

2. L-seryl-tRNA selenium transferase
   selenophosphate + an L-seryl-[tRNAsec] -> phosphate + an L-selenocysteinyl-[tRNAsec]  (cytosol)
   Genes: SF3629

3. seryl-tRNA synthetase
   a tRNAsec + L-serine + ATP -> an L-seryl-[tRNAsec] + diphosphate + AMP  (cytosol)
   Genes: SF0852

Subsystem: L-selenocysteine biosynthesis I (bacteria)